beta-Alanine metabolism in Nocardia farcinica IFM 10152
Subsystem of Nocardia farcinica IFM 10152 (ModelSEED/ProjectNotebooks), a genome-scale metabolic model of Nocardia farcinica IFM 10152. It holds 3 reactions and 3 genes.
The model file names no subsystems; reactions are grouped by the subsystem or pathway that their identifiers have in BiGG, VMH, KEGG or MetaCyc, so a group may be only a fragment of its pathway.

reaction | equation | compartment | EC | gene rule | PMID
rxn00501: 3-Oxopropanoate:NAD+ oxidoreductase (decarboxylating, | NAD + CoA + 3-Oxopropanoate <=> CO2 + Acetyl-CoA + NADH | cytosol | 1.2.1.18, 1.2.1.27 | peg_1071 | -
rxn00346: L-Aspartate 1-carboxy-lyase | H+ + L-Aspartate => beta-Alanine + CO2 | cytosol | 4.1.1.11, 4.1.1.15 | peg_473 | -
rxn01791: (R)-Pantoate:beta-alanine ligase (AMP-forming) | beta-Alanine + ATP + Pantoate => AMP + PPi + PAN | cytosol | 6.3.2.1 | peg_472 | -

Genes: peg_1071, peg_473, peg_472